Biosynthesis of amino acids - Helcococcus ovis
KEGG pathway hov01230
Organism: Helcococcus ovis (Prokaryotes > Bacteria > other Bacillota > Helcococcus)
Projected from a reference pathway through KEGG orthologs, so not all of it need apply to this organism.
Class: Pathway map

This map presents a modular architecture of the biosynthesis pathways of twenty amino acids, which may be viewed as consisting of the core part and its extensions. The core part is the KEGG module for conversion of three-carbon compounds from glyceraldehyde-3P to pyruvate, together with the pathways around serine and glycine. This KEGG module is the most conserved one in the KEGG MODULE database and is found in almost all the completely sequenced genomes. The extensions are the pathways containing the reaction modules RM001, RM033, RM032, and RM002 for biosynthesis of branched-chain amino acids (left) and basic amino acids (bottom), and the pathways for biosynthesis of histidine and aromatic amino acids (top right). It is interesting to note that the so-called essential amino acids that cannot be synthesized in human and other organisms generally appear in these extensions. Furthermore, the bottom extension of basic amino acids appears to be most divergent containing multiple pathways for lysine biosynthesis and multiple gene sets for arginine biosynthesis.

Glycolysis, core module involving three-carbon compounds (module M00002, complete in this genome):
Step 1: Glycerone phosphate <=> D-Glyceraldehyde 3-phosphate. D-Glyceraldehyde 3-phosphate <=> Glycerone phosphate (R01015, EC 5.3.1.1). Catalysed by triosephosphate isomerase (TIM): tpiA (EQF90_005120), EQF90_005250.
Step 2: D-Glyceraldehyde 3-phosphate <=> 3-Phospho-D-glyceroyl phosphate. D-Glyceraldehyde 3-phosphate + Orthophosphate + NAD+ <=> 3-Phospho-D-glyceroyl phosphate + NADH + H+ (R01061, EC 1.2.1.12). Catalysed by glyceraldehyde 3-phosphate dehydrogenase (phosphorylating): gap (EQF90_005110).
Step 3: 3-Phospho-D-glyceroyl phosphate <=> 3-Phospho-D-glycerate. ATP + 3-Phospho-D-glycerate <=> ADP + 3-Phospho-D-glyceroyl phosphate (R01512, EC 2.7.2.3). Catalysed by phosphoglycerate kinase: EQF90_005125.
Step 4: 3-Phospho-D-glycerate <=> 2-Phospho-D-glycerate. 2-Phospho-D-glycerate <=> 3-Phospho-D-glycerate (R01518, EC 5.4.2.11). Catalysed by 2,3-bisphosphoglycerate-dependent phosphoglycerate mutase: EQF90_003695, EQF90_003700, gpmA (EQF90_004310).
Step 5: 2-Phospho-D-glycerate <=> Phosphoenolpyruvate. 2-Phospho-D-glycerate <=> Phosphoenolpyruvate + H2O (R00658, EC 4.2.1.11). Catalysed by enolase 1/2/3: eno (EQF90_005115).
Step 6: Phosphoenolpyruvate => Pyruvate. ATP + Pyruvate <=> ADP + Phosphoenolpyruvate (R00200, EC 2.7.1.40). Catalysed by pyruvate kinase: pyk (EQF90_001970).

Pentose phosphate pathway, non-oxidative phase, fructose-6P => ribose-5P (module M00007, complete in this genome):
Step 1: D-Fructose 6-phosphate + D-Glyceraldehyde 3-phosphate <=> D-Erythrose 4-phosphate + D-Xylulose 5-phosphate (R01067, EC 2.2.1.1). Catalysed by transketolase: tkt (EQF90_002170), tkt (EQF90_008100).
Step 2: D-Erythrose 4-phosphate + D-Fructose 6-phosphate <=> Sedoheptulose 7-phosphate + D-Glyceraldehyde 3-phosphate. Sedoheptulose 7-phosphate + D-Glyceraldehyde 3-phosphate <=> D-Erythrose 4-phosphate + D-Fructose 6-phosphate (R08575, EC 2.2.1.2). Catalysed by transaldolase: EQF90_001845, fsa (EQF90_002165), fsa (EQF90_008105).
Step 3: Sedoheptulose 7-phosphate + D-Glyceraldehyde 3-phosphate <=> D-Ribose 5-phosphate + D-Xylulose 5-phosphate (R01641, EC 2.2.1.1). Catalysed by transketolase: tkt.
Step 4: D-Xylulose 5-phosphate <=> D-Ribulose 5-phosphate. D-Ribulose 5-phosphate <=> D-Xylulose 5-phosphate (R01529, EC 5.1.3.1). Catalysed by ribulose-phosphate 3-epimerase: rpe (EQF90_003615).
Step 5: D-Ribulose 5-phosphate <=> D-Ribose 5-phosphate. D-Ribose 5-phosphate <=> D-Ribulose 5-phosphate (R01056, EC 5.3.1.6). Catalysed by ribose 5-phosphate isomerase B: rpiB (EQF90_000155).

Formaldehyde assimilation, ribulose monophosphate pathway (module M00345, partly present):
Step 1: D-Ribulose 5-phosphate + Formaldehyde <=> D-arabino-Hex-3-ulose 6-phosphate. Reaction R05338. No gene is listed for this step.
Step 2: D-arabino-Hex-3-ulose 6-phosphate <=> D-Fructose 6-phosphate. Reaction R05339. No gene is listed for this step.
Step 3: D-Fructose 6-phosphate <=> D-Fructose 1,6-bisphosphate. ATP + D-Fructose 6-phosphate <=> ADP + D-Fructose 1,6-bisphosphate (R00756, EC 2.7.1.11). Catalysed by 6-phosphofructokinase 1: pfkA (EQF90_001965); ATP-dependent phosphofructokinase / diphosphate-dependent phosphofructokinase: EQF90_005990.
Step 4: D-Fructose 1,6-bisphosphate <=> D-Glyceraldehyde 3-phosphate. D-Fructose 1,6-bisphosphate <=> Glycerone phosphate + D-Glyceraldehyde 3-phosphate (R01068, EC 4.1.2.13). Catalysed by fructose-bisphosphate aldolase, class II: fba (EQF90_001585).

Further reactions:
N-Acetyl-L-2-amino-6-oxopimelate => N6-Acetyl-LL-2,6-diaminoheptanedioate. N6-Acetyl-LL-2,6-diaminoheptanedioate + 2-Oxoglutarate <=> N-Acetyl-L-2-amino-6-oxopimelate + L-Glutamate (R04467, EC 2.6.1.-). Catalysed by aminotransferase: EQF90_004450.
L-Methionine => S-Adenosyl-L-methionine. Orthophosphate + Diphosphate + S-Adenosyl-L-methionine <=> ATP + L-Methionine + H2O (R00177, EC 2.5.1.6). Catalysed by S-adenosylmethionine synthetase: metK (EQF90_001925).
S-Adenosyl-L-homocysteine => S-Ribosyl-L-homocysteine. S-Adenosyl-L-homocysteine + H2O <=> S-Ribosyl-L-homocysteine + Adenine (R00194, EC 3.2.2.9). Catalysed by adenosylhomocysteine nucleosidase: EQF90_008195.
L-Arginine => L-Ornithine + Urea. L-Arginine + H2O <=> L-Ornithine + Urea (R00551, EC 3.5.3.1). Catalysed by arginase: rocF (EQF90_002110).
D-Ribose 5-phosphate => 5-Phospho-alpha-D-ribose 1-diphosphate. ATP + D-Ribose 5-phosphate <=> AMP + 5-Phospho-alpha-D-ribose 1-diphosphate (R01049, EC 2.7.6.1). Catalysed by ribose-phosphate pyrophosphokinase: EQF90_002490.
L-Aspartate => L-Asparagine. ATP + L-Aspartate + Ammonia <=> AMP + Diphosphate + L-Asparagine (R00483, EC 6.3.1.1). Catalysed by aspartate--ammonia ligase: asnA (EQF90_006250).
L-Glutamate => L-Glutamine. ATP + L-Glutamate + Ammonia <=> ADP + Orthophosphate + L-Glutamine (R00253, EC 6.3.1.2). Catalysed by glutamine synthetase: EQF90_005340.
L-Threonine <=> Glycine. L-Threonine <=> Glycine + Acetaldehyde (R00751, EC 4.1.2.48). Catalysed by threonine aldolase: EQF90_007475.
Glycine <=> L-Serine. 5,10-Methylenetetrahydrofolate + Glycine + H2O <=> Tetrahydrofolate + L-Serine (R00945, EC 2.1.2.1). Catalysed by glycine hydroxymethyltransferase: EQF90_003805.

Modules complete in this genome:
Glycolysis, core module involving three-carbon compounds (M00002)
PRPP biosynthesis, ribose-5P => PRPP (M00005)
Pentose phosphate pathway, non-oxidative phase, fructose-6P => ribose-5P (M00007)
